One subsystem of AGORA2 Aeromonas veronii AMC35, a genome-scale metabolic model of Aeromonas veronii AMC35, version 2.01: 3 reactions and 2 genes.

reaction | equation | compartment | EC | gene rule | PMID
3-Hydroxy-OPC4-CoA :NAD+ Oxidoreductase | 3-Hydroxy-OPC4-CoA + NAD+ <=> 3-Oxo-OPC4-CoA + H+ + NADH | cytosol | - | HMPREF1170_RS02770 or HMPREF1170_RS12120 | -
3-Hydroxy-OPC6-CoA:NAD+ Oxidoreductase | 3-Hydroxy-OPC6-CoA + NAD+ <=> 3-Oxo-OPC6-CoA + H+ + NADH | cytosol | - | HMPREF1170_RS12120 or HMPREF1170_RS02770 | -
3-Hydroxy-OPC8-CoA:NAD+ Oxidoreductase | 3-Hydroxy-OPC8-CoA + NAD+ <=> 3-Oxo-OPC8-CoA + H+ + NADH | cytosol | - | HMPREF1170_RS12120 or HMPREF1170_RS02770 | -

Genes: HMPREF1170_RS02770, HMPREF1170_RS12120

Subsystem: Fatty acid biosynthesis